A KEGG organism pathway
Organism: Vigna umbellata (ricebean) (Eukaryotes > Plants > Eudicots > Pea family)
Projected from a reference pathway through KEGG orthologs, so not all of it need apply to this organism.
Only part of this genome's gene assignments is listed here.

Reactions
  trans-Cinnamate => 4-Coumarate. trans-Cinnamate + [Reduced NADPH---hemoprotein reductase] + Oxygen <=> 4-Coumarate + [Oxidized NADPH---hemoprotein reductase] + H2O (R02253, EC 1.14.14.91). Catalysed by trans-cinnamate 4-monooxygenase: 124828697, 124830235, 124843217.
  6-Hydroxyhexanoic acid => Adipate semialdehyde. 6-Hydroxyhexanoic acid + NADP+ <=> Adipate semialdehyde + NADPH + H+ (R05231, EC 1.1.1.2). Catalysed by alcohol dehydrogenase (NADP+): 124820259, 124823855, 124825711, 124830344, 124830851, 124839871.
  1-Hydroxymethylnaphthalene => 1-Naphthaldehyde. 1-Hydroxymethylnaphthalene + NAD+ <=> 1-Naphthaldehyde + NADH + H+ (R06917, EC 1.1.1.1). Catalysed by S-(hydroxymethyl)glutathione dehydrogenase / alcohol dehydrogenase: HOT5 (124819598), 124823947, 124845024, 124845339.
  (2-Naphthyl)methanol => 2-Naphthaldehyde. (2-Naphthyl)methanol + NAD+ <=> 2-Naphthaldehyde + NADH + H+ (R06927, EC 1.1.1.1). Catalysed by S-(hydroxymethyl)glutathione dehydrogenase / alcohol dehydrogenase: HOT5, 124823947, 124845024, 124845339.
  Cinnamoyl-CoA => p-Coumaroyl-CoA. Cinnamoyl-CoA + [Reduced NADPH---hemoprotein reductase] + Oxygen <=> p-Coumaroyl-CoA + [Oxidized NADPH---hemoprotein reductase] + H2O (R08815, EC 1.14.14.91). Catalysed by trans-cinnamate 4-monooxygenase: 124828697, 124830235, 124843217.

This pathway is Degradation of aromatic compounds - Vigna umbellata (ricebean).
KEGG pathway vum01220
Class: Pathway map
